Phenylalanine metabolism in Lacticaseibacillus rhamnosus
Subsystem of Lactobacillus rhamnosus strain Lrh15 (Tjmoutinho/Lactobacillus), a genome-scale metabolic model of Lacticaseibacillus rhamnosus. It holds 3 reactions and 7 genes.
The model file names no subsystems; reactions are grouped by the subsystem or pathway that their identifiers have in BiGG, VMH, KEGG or MetaCyc, so a group may be only a fragment of its pathway.

1. 2-phenylacetamide amidohydrolase (rxn01843_c), EC 3.5.1.4
   H2O + H+ + 2-Phenylacetamide ⇌ NH3 + PACT  (cytosol)
   Genes: 47715_._147_._peg_._2029

2. acetaldehyde:NAD+ oxidoreductase (CoA-acetylating) (rxn00171_c), EC 1.2.1.10
   NAD + CoA + Acetaldehyde ⇌ NADH + Acetyl-CoA + H+  (cytosol)
   Genes: 47715_._147_._peg_._1727

3. L-Phenylalanine:2-oxoglutarate aminotransferase (rxn00493_c), EC 2.6.1.1, 2.6.1.5, 2.6.1.57
   2-Oxoglutarate + L-Phenylalanine ⇌ L-Glutamate + Phenylpyruvate  (cytosol)
   Genes: (47715_._147_._peg_._194 or 47715_._147_._peg_._2683) or (47715_._147_._peg_._2381 or 47715_._147_._peg_._2382 or 47715_._147_._peg_._2394)

Genes: 47715_._147_._peg_._2029, 47715_._147_._peg_._1727, 47715_._147_._peg_._194, 47715_._147_._peg_._2683, 47715_._147_._peg_._2381, 47715_._147_._peg_._2382, 47715_._147_._peg_._2394